One subsystem of model_lp12 (SystemsBioinformatics/pub-data), a genome-scale metabolic model of Lactiplantibacillus plantarum WCFS1: 9 reactions and 2 genes.

1. R09433 (4-Hydroxy-4-(methylnitrosoamino)-1-(3-pyridinyl)-1-butanone<=>4-Oxo-1-(3-pyridyl)-1-butanone+N-Nitrosomethanamine)
   4-Hydroxy-4-(methylnitrosoamino)-1-(3-pyridinyl)-1-butanone <-> 4-Oxo-1-(3-pyridyl)-1-butanone + N-Nitrosomethanamine  (C 00001)

2. R09434 (1-(Methylnitrosoamino)-4-(3-pyridinyl)-1,4-butanediol<=>5-(3-Pyridyl)-2-hydroxytetrahydrofuran+N-Nitrosomethanamine)
   1-(Methylnitrosoamino)-4-(3-pyridinyl)-1,4-butanediol <-> N-Nitrosomethanamine + 5-(3-Pyridyl)-2-hydroxytetrahydrofuran  (C 00001)

3. R09432 (alpha-[3-[(Hydroxymethyl)nitrosoamino]propyl]-3-pyridinemethanol<=>alpha-[3-(Nitrosoamino)propyl]-3-pyridinemethanol+Formaldehyde)
   alpha-[3-[(Hydroxymethyl)nitrosoamino]propyl]-3-pyridinemethanol <-> Formaldehyde + alpha-[3-(Nitrosoamino)propyl]-3-pyridinemethanol  (C 00001)

4. R09431 (4-[(Hydroxymethyl)nitrosoamino]-1-(3-pyridinyl)-1-butanone<=>4-(Nitrosoamino)-1-(3-pyridinyl)-1-butanone+Formaldehyde)
   4-[(Hydroxymethyl)nitrosoamino]-1-(3-pyridinyl)-1-butanone <-> Formaldehyde + 4-(Nitrosoamino)-1-(3-pyridinyl)-1-butanone  (C 00001)

5. R07009 ((1R,2S)-Naphthalene1,2-oxide<=>1-Naphthol)
   (1R,2S)-Naphthalene 1,2-oxide <-> 1-Naphthol  (C 00001)

6. R07010 ((1S,2R)-Naphthalene1,2-oxide<=>1-Naphthol)
   (1S,2R)-Naphthalene 1,2-oxide <-> 1-Naphthol  (C 00001)

7. R07105 (Chloralhydrate+NADH+H+<=>Trichloroethanol+NAD++H2O)
   Chloral hydrate + H+ + NADH <-> Trichloroethanol + NAD+ + H2O  (C 00001)
   Genes: lp_1665 or lp_2873

8. R07012 ((1S,2R)-Naphthalene1,2-oxide<=>2-Naphthol)
   (1S,2R)-Naphthalene 1,2-oxide <-> 2-Naphthol  (C 00001)

9. R07011 ((1R,2S)-Naphthalene1,2-oxide<=>2-Naphthol)
   (1R,2S)-Naphthalene 1,2-oxide <-> 2-Naphthol  (C 00001)

Subsystem: Metabolism of xenobiotics by cytochrome P450